One subsystem of EMBL GEMs Bacteroides thetaiotaomicron VPI 5482, a genome-scale metabolic model of Bacteroides thetaiotaomicron VPI 5482: 4 reactions and 5 genes.
The model file names no subsystems; reactions are grouped by the subsystem or pathway that their identifiers have in BiGG, VMH, KEGG or MetaCyc, so a group may be only a fragment of its pathway.

1. Malic enzyme (NADP), EC 1.1.1.40
   L-Malate + Nicotinamide adenine dinucleotide phosphate → CO2 + Nicotinamide adenine dinucleotide phosphate - reduced + Pyruvate  (cytosol)
   Genes: NP_810882.1

2. Inorganic diphosphatase, EC 3.6.1.1
   H2O + Diphosphate → H+ + 2 Phosphate  (cytosol)
   Genes: NP_809453.1 or NP_812914.1 or NP_813261.1

3. Inorganic triphosphatase, EC 3.6.1.25
   H2O + Inorganic triphosphate → H+ + Phosphate + Diphosphate  (cytosol)
   Genes: NP_809453.1 or NP_812914.1

4. Phosphoenolpyruvate carboxykinase, EC 4.1.1.49
   ATP + Oxaloacetate → ADP + CO2 + Phosphoenolpyruvate  (cytosol)
   Genes: NP_811702.1

Genes: NP_810882.1, NP_809453.1, NP_812914.1, NP_813261.1, NP_811702.1

Subsystem: Anaplerotic Reactions